Penicillium chrysogenum genome-scale model (SysBioChalmers/RAVEN): Transport, mitochondrial membrane
Organism: Penicillium chrysogenum
79 reactions and 10 genes.

reaction | equation | compartment | EC | gene rule | PMID
(S)-malate mitochondrial permease | (S)-malate [cytosol] ⇌ (S)-malate [mitochondria] | several | - | - | 10799985, 12509419, 9265740
(S)-malate mitochondrial permease | (S)-malate [cytosol] + 2-oxoglutarate [mitochondria] ⇌ 2-oxoglutarate [cytosol] + (S)-malate [mitochondria] | several | - | - | 2115771
2-oxoglutarate mitochondrial permease | 2-oxoglutarate [cytosol] ⇌ 2-oxoglutarate [mitochondria] | several | - | - | 2115771, 7764109
citrate/malate mitochondrial shuttle | (S)-malate [cytosol] + citrate [mitochondria] ⇌ citrate [cytosol] + (S)-malate [mitochondria] | several | - | Pc20g08520 | 19271269
citrate mitochondrial permease | citrate [cytosol] ⇌ citrate [mitochondria] | several | - | - | -
citrate/isocitrate mitochondrial shuttle | citrate [cytosol] + isocitrate [mitochondria] ⇌ isocitrate [cytosol] + citrate [mitochondria] | several | - | Pc20g08520 | 10799985
isocitrate mitochondrial permease | isocitrate [mitochondria] ⇌ isocitrate [cytosol] | several | - | - | 10799985
malate/succinate mitochondrial shuttle | (S)-malate [cytosol] + succinate [mitochondria] ⇌ succinate [cytosol] + (S)-malate [mitochondria] | several | - | Pc12g07430 | 19271269, 19156454
phosphate/malate mitochondrial shuttle | (S)-malate [cytosol] + phosphate [mitochondria] ⇌ phosphate [cytosol] + (S)-malate [mitochondria] | several | - | Pc12g07430 | 19271269, 19156454
phosphate/succinate mitochondrial shuttle | succinate [cytosol] + phosphate [mitochondria] → phosphate [cytosol] + succinate [mitochondria] | several | - | Pc12g07430 | 19271269, 19156454
succinate mitochondrial permease | succinate [cytosol] ⇌ succinate [mitochondria] | several | - | - | 10799985, 5119205
succinate/fumarate mitochondrial shuttle | succinate [cytosol] + fumarate [mitochondria] → fumarate [cytosol] + succinate [mitochondria] | several | - | Pc21g19470 | 19271269
fumarate mitochondrial permease | fumarate [cytosol] ⇌ fumarate [mitochondria] | several | - | - | 10799985, 5119205
2-acetolactate mitochondrial permease | 2-acetolactate [cytosol] ⇌ 2-acetolactate [mitochondria] | several | - | - | 15719554
2-dehydropantoate mitochondrial permease | 2-dehydropantoate [cytosol] ⇌ 2-dehydropantoate [mitochondria] | several | - | - | -
2-isopropylmalate mitochondrial permease | 2-isopropylmalate [cytosol] ⇌ 2-isopropylmalate [mitochondria] | several | - | - | -
2-oxobutanoate mitochondrial permease | 2-oxobutanoate [cytosol] ⇌ 2-oxobutanoate [mitochondria] | several | - | - | -
3-hydroxykynurenine mitochondrial permease | 3-hydroxykynurenine [cytosol] ⇌ 3-hydroxykynurenine [mitochondria] | several | - | - | -
4-methyl-2-oxopentanoate mitochondrial permease | 4-methyl-2-oxopentanoate [cytosol] ⇌ 4-methyl-2-oxopentanoate [mitochondria] | several | - | - | -
5,10-methenyltetrahydrofolate mitochondrial permease | 5,10-methenyltetrahydrofolate [cytosol] ⇌ 5,10-methenyltetrahydrofolate [mitochondria] | several | - | - | -
5,10-methylenetetrahydrofolate mitochondrial permease | 5,10-methylenetetrahydrofolate [cytosol] ⇌ 5,10-methylenetetrahydrofolate [mitochondria] | several | - | - | -
5-aminolevulinate mitochondrial permease | 5-aminolevulinate [cytosol] ⇌ 5-aminolevulinate [mitochondria] | several | - | - | -
5-methyltetrahydrofolate mitochondrial permease | 5-methyltetrahydrofolate [cytosol] ⇌ 5-methyltetrahydrofolate [mitochondria] | several | - | - | -
acetylcarnitine/carnitine mitochondrial shuttle | acetylcarnitine [cytosol] + carnitine [mitochondria] → carnitine [cytosol] + acetylcarnitine [mitochondria] | several | - | Pc22g00520 | 19271269, 10799985
propionylcarnitine/carnitine mitochondrial shuttle | propionylcarnitine [cytosol] + carnitine [mitochondria] ⇌ carnitine [cytosol] + propionylcarnitine [mitochondria] | several | - | Pc22g00520 | 10799985
ADP/ATP/phosphate mitochondrial shuttle | ADP [cytosol] + H(+) (energy metabolism) [cytosol] + phosphate [cytosol] + ATP [mitochondria] + H2O [mitochondria] → ATP [cytosol] + H2O [cytosol] + ADP [mitochondria] + H(+) (energy metabolism) [mitochondria] + phosphate [mitochondria] | several | - | Pc18g02420 | -
butyrylcarnitine/carnitine mitochondrial shuttle | butyrylcarnitine [cytosol] + carnitine [mitochondria] → carnitine [cytosol] + butyrylcarnitine [mitochondria] | several | - | Pc22g00520 | 10799985
carbamoyl phosphate mitochondrial permease | carbamoyl phosphate [cytosol] ⇌ carbamoyl phosphate [mitochondria] | several | - | - | 3128515
coproporphyrinogen III mitochondrial permease | coproporphyrinogen III [cytosol] → coproporphyrinogen III [mitochondria] | several | - | - | 1317499
decanoylcarnitine/carnitine mitochondrial shuttle | decanoylcarnitine [cytosol] + carnitine [mitochondria] → carnitine [cytosol] + decanoylcarnitine [mitochondria] | several | - | Pc22g00520 | 10799985
dihydrofolate mitochondrial permease | dihydrofolate [cytosol] ⇌ dihydrofolate [mitochondria] | several | - | - | -
dihydroorotate mitochondrial permease | (S)-dihydroorotate [cytosol] ⇌ (S)-dihydroorotate [mitochondria] | several | - | - | -
FAD mitochondrial permease | FAD [cytosol] ⇌ FAD [mitochondria] | several | - | Pc22g17900 | 14555654
formate mitochondrial permease | formate [cytosol] ⇌ formate [mitochondria] | several | - | - | 17545326, 2507494
formyltetrahydrofolate mitochondrial permease | 10-formyltetrahydrofolate [cytosol] ⇌ 10-formyltetrahydrofolate [mitochondria] | several | - | - | -
gamma-aminobutyrate mitochondrial permease | gamma-aminobutyrate [mitochondria] ⇌ gamma-aminobutyrate [cytosol] | several | - | - | -
glycine mitochondrial permease | glycine [cytosol] ⇌ glycine [mitochondria] | several | - | - | 5772963
heptadecanoylcarnitine/carnitine mitochondrial shuttle | heptadecanoylcarnitine [cytosol] + carnitine [mitochondria] → carnitine [cytosol] + heptadecanoylcarnitine [mitochondria] | several | - | Pc22g00520 | 10799985
heptanoylcarnitine/carnitine mitochondrial shuttle | heptanoylcarnitine [cytosol] + carnitine [mitochondria] → carnitine [cytosol] + heptanoylcarnitine [mitochondria] | several | - | Pc22g00520 | 10799985
hexanoylcarnitine/carnitine mitochondrial shuttle | hexanoylcarnitine [cytosol] + carnitine [mitochondria] → carnitine [cytosol] + hexanoylcarnitine [mitochondria] | several | - | Pc22g00520 | 10799985
icosanoylcarnitine/carnitine mitochondrial shuttle | icosanoylcarnitine [cytosol] + carnitine [mitochondria] → carnitine [cytosol] + icosanoylcarnitine [mitochondria] | several | - | Pc22g00520 | 10799985
isocitrate/malate mitochondrial shuttle | (S)-malate [cytosol] + isocitrate [mitochondria] → isocitrate [cytosol] + (S)-malate [mitochondria] | several | - | - | 10799985
L-2-aminoadipate mitochondrial permease | L-2-aminoadipate [cytosol] ⇌ L-2-aminoadipate [mitochondria] | several | - | - | 5365361
lactaldehyd mitochondrial permease | lactaldehyde [cytosol] ⇌ lactaldehyde [mitochondria] | several | - | - | -
L-asparagine mitochondrial permease | L-asparagine [cytosol] ⇌ L-asparagine [mitochondria] | several | - | - | -
lauroylcarnitine/carnitine mitochondrial shuttle | lauroylcarnitine [cytosol] + carnitine [mitochondria] → carnitine [cytosol] + lauroylcarnitine [mitochondria] | several | - | Pc22g00520 | 10799985
L-citrulline mitochondrial permease | L-citrulline [cytosol] ⇌ L-citrulline [mitochondria] | several | - | - | 8763922, 15581852, 15470111
L-cysteine mitochondrial permease | L-cysteine [cytosol] ⇌ L-cysteine [mitochondria] | several | - | - | -
L-glutamine mitochondrial permease | L-glutamine [cytosol] ⇌ L-glutamine [mitochondria] | several | - | - | 10799985
L-isoleucine mitochondrial permease | L-isoleucine [cytosol] ⇌ L-isoleucine [mitochondria] | several | - | - | 9776634, 10799985
L-kynurenine mitochondrial permease | L-kynurenine [cytosol] ⇌ L-kynurenine [mitochondria] | several | - | - | -
L-methionine mitochondrial permease | L-methionine [cytosol] ⇌ L-methionine [mitochondria] | several | - | - | -
L-proline mitochondrial permease | L-proline [cytosol] ⇌ L-proline [mitochondria] | several | - | - | 18375816
L-threonine mitochondrial permease | L-threonine [mitochondria] ⇌ L-threonine [cytosol] | several | - | - | 16253533, 7764109
L-tryptophan mitochondrial permease | L-tryptophan [mitochondria] ⇌ L-tryptophan [cytosol] | several | - | - | -
L-tyrosine mitochondrial permease | L-tyrosine [cytosol] ⇌ L-tyrosine [mitochondria] | several | - | - | -
L-valine mitochondrial permease | L-valine [cytosol] ⇌ L-valine [mitochondria] | several | - | - | 4960174
myristoylcarnitine/carnitine mitochondrial shuttle | myristoylcarnitine [cytosol] + carnitine [mitochondria] → carnitine [cytosol] + myristoylcarnitine [mitochondria] | several | - | Pc22g00520 | 10799985
N2-acetyl-L-ornithine mitochondrial permease | N2-acetyl-L-ornithine [cytosol] ⇌ N2-acetyl-L-ornithine [mitochondria] | several | - | - | -
nonanoylcarnitine/carnitine mitochondrial shuttle | nonanoylcarnitine [cytosol] + carnitine [mitochondria] → carnitine [cytosol] + nonanoylcarnitine [mitochondria] | several | - | Pc22g00520 | 10799985
O-acetyl-L-homoserine mitochondrial permease | O-acetyl-L-homoserine [cytosol] ⇌ O-acetyl-L-homoserine [mitochondria] | several | - | - | 15719554
O-acetyl-L-serine mitochondrial permease | O-acetyl-L-serine [cytosol] ⇌ O-acetyl-L-serine [mitochondria] | several | - | - | -
octanoylcarnitine/carnitine mitochondrial shuttle | octanoylcarnitine [cytosol] + carnitine [mitochondria] → carnitine [cytosol] + octanoylcarnitine [mitochondria] | several | - | Pc22g00520 | 10799985
ornithine mitochondrial permease | L-ornithine [cytosol] ⇌ L-ornithine [mitochondria] | several | - | - | 12089038
orotate mitochondrial permease | orotate [cytosol] ⇌ orotate [mitochondria] | several | - | - | 10799985
oxaloacetate mitochondrial permease | oxaloacetate [cytosol] ⇌ oxaloacetate [mitochondria] | several | - | Pc21g07550 | 10799985
palmitoylcarnitine/carnitine mitochondrial shuttle | palmitoylcarnitine [cytosol] + carnitine [mitochondria] → carnitine [cytosol] + palmitoylcarnitine [mitochondria] | several | - | Pc22g00520 | 10799985
pentadecanoylcarnitine/carnitine mitochondrial shuttle | pentadecanoylcarnitine [cytosol] + carnitine [mitochondria] → carnitine [cytosol] + pentadecanoylcarnitine [mitochondria] | several | - | Pc22g00520 | 10799985
pentanoylcarnitine/carnitine mitochondrial shuttle | pentanoylcarnitine [cytosol] + carnitine [mitochondria] → carnitine [cytosol] + pentanoylcarnitine [mitochondria] | several | - | Pc22g00520 | 10799985
phosphate mitochondrial permease | phosphate [cytosol] ⇌ phosphate [mitochondria] | several | - | Pc06g01110 or Pc20g07280 or Pc20g14390 | 13644189
propionate mitochondrial permease | propionate [cytosol] ⇌ propionate [mitochondria] | several | - | - | -
pyruvate mitochondrial permease | pyruvate [cytosol] ⇌ pyruvate [mitochondria] | several | - | - | 10799985, 2499283, 13644189
serine mitochondrial permease | L-serine [cytosol] ⇌ L-serine [mitochondria] | several | - | - | -
stearoylcarnitine/carnitine mitochondrial shuttle | stearoylcarnitine [cytosol] + carnitine [mitochondria] → carnitine [cytosol] + stearoylcarnitine [mitochondria] | several | - | Pc22g00520 | 10799985
tetrahydrofolate mitochondrial permease | tetrahydrofolate [cytosol] ⇌ tetrahydrofolate [mitochondria] | several | - | - | -
tridecanoylcarnitine/carnitine mitochondrial shuttle | tridecanoylcarnitine [cytosol] + carnitine [mitochondria] → carnitine [cytosol] + tridecanoylcarnitine [mitochondria] | several | - | Pc22g00520 | 10799985
undecanoylcarnitine/carnitine mitochondrial shuttle | undecanoylcarnitine [cytosol] + carnitine [mitochondria] → carnitine [cytosol] + undecanoylcarnitine [mitochondria] | several | - | Pc22g00520 | 10799985
glutamate mitochondrial permease | L-glutamate [cytosol] ⇌ L-glutamate [mitochondria] | several | - | - | 6124245, 6152679
L-aspartate mitochondrial permease | L-aspartate [cytosol] + L-glutamate [mitochondria] ⇌ L-glutamate [cytosol] + L-aspartate [mitochondria] | several | - | - | 17545326, 14341595